763034.3 (emmamglass/ProbioticsAndWomensHealth): Purine metabolism
Organism: Bacteroides fluxus YIT 12057
70 reactions and 89 genes.
The model file names no subsystems; reactions are grouped by the subsystem or pathway that their identifiers have in BiGG, VMH, KEGG or MetaCyc, so a group may be only a fragment of its pathway.
Identifiers like bhl:Bache_0246 are KEGG genes, often of other species, which seem to stand in for this genome's matching genes.

- H2O + AMP => Adenosine + Phosphate in the cytosol. 5'-Nucleotidase (EC 3.1.3.5), encoded by bhl:Bache_0246 or dun:FDZ78_08885 or bis:DXK01_008870 or mfol:DXT68_04465 or bun:Bun01g_15380.
- Phosphate + Adenosine <=> Adenine + Ribose 1-phosphate in the cytosol. Purine Nucleoside Phosphorylase (EC 2.4.2.1), encoded by bis:DXK01_014890.
- Adenine + deoxyribose-1-phosphate => Phosphate + Deoxyadenosine in the cytosol. Deoxyadenosine:orthophosphate ribosyltransferase (EC 2.4.2.1), encoded by bis:DXK01_014890.
- PRPP + Adenine => PPi + AMP + H+ in the cytosol. ADENPRIBOSYLTRAN-RXN (EC 2.4.2.7, 2.4.2.8), encoded by bun:Bun01g_08790 or bhl:Bache_1425 or paeu:BN889_05176.
- H2O + AMP <=> alpha-D-Ribose 5-phosphate + Adenine in the cytosol. Amp Phosphoribohydrolase (EC 3.2.2.4), encoded by bhl:Bache_2303.
- HYXN + Ribose 1-phosphate => Phosphate + Inosine in the cytosol. Inosine:Phosphate Alpha-D-Ribosyltransferase (EC 2.4.2.1, 2.4.2.15), encoded by bis:DXK01_014890.
- IMP + H2O <=> Inosine + Phosphate in the cytosol. 5'-AMP nucleotidase (EC 3.1.3.5, 3.1.3.99), encoded by bhl:Bache_0246 or dun:FDZ78_08885 or bis:DXK01_008870 or mfol:DXT68_04465 or bun:Bun01g_15380.
- ATP + Inosine <=> ADP + H+ + IMP in the cytosol. Inosine Kinase (EC 2.7.1.73), encoded by meto:CIT02_03975.
- GTP + L-Aspartate + IMP => Adenylosuccinate + Phosphate + GDP + 2 H+ in the cytosol. ADENYLOSUCCINATE-SYNTHASE-RXN (EC 6.3.4.4), encoded by bhl:Bache_3159.
- Adenylosuccinate <=> AMP + Fumarate in the cytosol. 6-N-(1,2-dicarboxyethyl)AMP AMP-lyase (EC 4.3.2.2), encoded by bun:Bun01g_01650.
- SAICAR <=> Fumarate + AICAR in the cytosol. 6-N-(1,2-Dicarboxyethyl)Amp Amp-Lyase (EC 4.3.2.2), encoded by bun:Bun01g_01650.
- 10-Formyltetrahydrofolate + AICAR <=> FAICAR + Tetrahydrofolate in the cytosol. 10-Formyltetrahydrofolate:5'-phosphoribosyl-5-amino-4- (EC 2.1.2.3), encoded by bun:Bun01g_13400.
- 10-Formyltetrahydrofolate + GAR <=> H+ + Tetrahydrofolate + N-Formyl-GAR in the cytosol. Phosphoribosylglycinamide Formyltransferase (EC 2.1.2.2), encoded by bun:Bun01g_28480 or bcel:BcellWH2_02475.
- N-Formyl-GAR + H2O + ATP + L-Glutamine => ADP + Phosphate + L-Glutamate + H+ + 5'-Phosphoribosylformylglycinamidine in the cytosol. Phosphoribosylformylglycinamidine Synthase (EC 6.3.5.3), encoded by bun:Bun01g_18840.
- 5'-Phosphoribosylformylglycinamidine + ATP <=> Phosphate + AIR + ADP + H+ in the cytosol. Phosphoribosylformylglycinamidine Cyclo-Ligase (EC 6.3.3.1), encoded by bun:Bun01g_16670.
- FAICAR => H2O + IMP in the cytosol. IMP 1,2-hydrolase (decyclizing) (EC 2.1.2.3, 3.5.4.10), encoded by bun:Bun01g_13400.
- H2O + NAD + IMP <=> NADH + H+ + XMP in the cytosol. IMP dehydrogenase (EC 1.1.1.205), encoded by bhl:Bache_0193 or moi:MOVS_07315 or crd:CRES_1815.
- XMP + H2O => Xanthosine + Phosphate in the cytosol. Xanthosine 5'-Phosphate Phosphohydrolase (EC 3.1.3.5), encoded by bhl:Bache_0246 or dun:FDZ78_08885 or bis:DXK01_008870 or mfol:DXT68_04465 or bun:Bun01g_15380.
- ATP + NH3 + XMP => PPi + AMP + 3 H+ + GMP in the cytosol. Gmp Synthetase (EC 6.3.4.1, 6.3.5.2), encoded by bun:Bun01g_17250 or bun:Bun01g_17240.
- GMP + H2O <=> Guanosine + Phosphate in the cytosol. 5'-AMP nucleotidase (EC 3.1.3.5), encoded by bhl:Bache_0246 or dun:FDZ78_08885 or bis:DXK01_008870 or mfol:DXT68_04465 or bun:Bun01g_15380.
- ATP + Guanosine <=> ADP + H+ + GMP in the cytosol. ATP:guanosine 5'-phosphotransferase (EC 2.7.1.73), encoded by meto:CIT02_03975.
- ATP + H+ + GMP <=> ADP + GDP in the cytosol. Guanylate Kinase (EC 2.7.4.8), encoded by bun:Bun01g_36970.
- H2O + ATP + L-Glutamine + XMP => PPi + AMP + L-Glutamate + 3 H+ + GMP in the cytosol. GMP synthase (EC 6.3.5.2), encoded by bun:Bun01g_17250 or bun:Bun01g_17240.
- XAN + Ribose 1-phosphate => Phosphate + Xanthosine in the cytosol. Xanthosine:Orthophosphate Ribosyltransferase (EC 2.4.2.-, 2.4.2.1), encoded by bis:DXK01_014890.
- Guanine + Ribose 1-phosphate => Phosphate + Guanosine in the cytosol. Purine Nucleoside Phosphorylase (EC 2.4.2.1, 2.4.2.15), encoded by bis:DXK01_014890.
- dAMP + H2O => Deoxyadenosine + Phosphate in the cytosol. 2'-Deoxyadenosine 5'-monophosphate phosphohydrolase (EC 3.1.3.5), encoded by bhl:Bache_0246 or dun:FDZ78_08885 or bis:DXK01_008870 or mfol:DXT68_04465 or bun:Bun01g_15380.
- ADPribose + H2O => ribose-5-phosphate + AMP + 2 H+ in the cytosol. Adp-Ribose Pyrophosphatase (EC 3.6.1.-, 3.6.1.13, 3.6.1.21), encoded by bfr:BF4292.
- ATP => cAMP + PPi + H+ in the cytosol. Adenylate Cyclase, Nucleus (EC 4.6.1.1), encoded by arp:NIES39_E02730 or anp:FK178_09415 or lacs:H4075_00295 or ter:Tery_3412 or rhl:LPU83_pLPU83d0820 or bun:Bun01g_04180 or lfs:HFV01_24045 or len:LEP3755_10520 or miv:C4E04_01950 or oxy:HCG48_15465 or mtt:Ftrac_1305 or aqd:D1816_19155 or sulr:B649_05835 or lbo:LBWT_16550 or bof:FQV39_14950 or lep:Lepto7376_4199 or same:SAMCFNEI73_pA0217 or eak:EKH55_3793 or rhl:LPU83_pLPU83d0818 or mesw:A9K65_013865 or rga:RGR602_CH00817.
- H2O + cAMP => AMP + H+ in the cytosol. Adenosine 3',5'-Phosphate 5'-Nucleotidohydrolase, Nucleus (EC 3.1.4.17, 3.1.4.53), encoded by nir:NSED_07505 or fsy:FsymDg_3445 or ccoh:SAMEA4530647_0482 or psin:CAK95_00995 or dfe:Dfer_0992.
- GTP => cGMP + PPi + H+ in the cytosol. Guanylate Cyclase, Nucleus (EC 4.6.1.1, 4.6.1.2), encoded by arp:NIES39_E02730 or anp:FK178_09415 or lacs:H4075_00295 or ter:Tery_3412 or rhl:LPU83_pLPU83d0820 or bun:Bun01g_04180 or lfs:HFV01_24045 or len:LEP3755_10520 or miv:C4E04_01950 or oxy:HCG48_15465 or mtt:Ftrac_1305 or aqd:D1816_19155 or sulr:B649_05835 or lbo:LBWT_16550 or bof:FQV39_14950 or lep:Lepto7376_4199 or same:SAMCFNEI73_pA0217 or eak:EKH55_3793 or rhl:LPU83_pLPU83d0818 or mesw:A9K65_013865 or rga:RGR602_CH00817.
- ATP + H+ + dAMP <=> dADP + ADP in the cytosol. Atp:Damp Phosphotransferase (EC 2.7.4.11, 2.7.4.3), encoded by bun:Bun01g_16800.
- Phosphoenolpyruvate + H+ + dADP <=> dATP + Pyruvate in the cytosol. dATP:pyruvate 2-O-phosphotransferase (EC 2.7.1.40), encoded by bhl:Bache_0878.
- GDP + Phosphoenolpyruvate + H+ <=> Pyruvate + GTP in the cytosol. GTP:pyruvate 2-O-phosphotransferase (EC 2.7.1.40), encoded by bhl:Bache_0878.
- dGDP + Phosphoenolpyruvate + H+ <=> Pyruvate + dGTP in the cytosol. dATP:pyruvate O2-phosphotransferase (EC 2.7.1.40), encoded by bhl:Bache_0878.
- dGTP + H2O => PPi + 2 H+ + dGMP in the cytosol. 2'-Deoxyguanosine 5'-triphosphate diphosphohydrolase (EC 3.6.1.-, 3.6.1.19), encoded by bhl:Bache_0701 or bun:Bun01g_36390.
- dGMP + H2O => Deoxyguanosine + Phosphate in the cytosol. 2'-Deoxyguanosine 5'-monophosphate phosphohydrolase (EC 3.1.3.5), encoded by bhl:Bache_0246 or dun:FDZ78_08885 or bis:DXK01_008870 or mfol:DXT68_04465 or bun:Bun01g_15380.
- H2O + dGTP <=> Triphosphate + Deoxyguanosine + H+ in the cytosol. dGTP triphosphohydrolase (EC 3.1.5.1), encoded by bis:DXK01_003075.
- ATP + H+ + dGMP <=> ADP + dGDP in the cytosol. Dgmp Phosphotransferase (EC 2.7.4.12, 2.7.4.8), encoded by bun:Bun01g_36970.
- GDP + trdrd <=> H2O + dGDP + trdox in the cytosol. 2'-Deoxyguanosine 5'-diphosphate:oxidized-thioredoxin (EC 1.17.4.1), encoded by bun:Bun01g_00030.
- ATP + trdrd <=> H2O + dATP + trdox in the cytosol. 2'-Deoxyadenosine 5'-Triphosphate:Oxydized-Thioredoxin 2'-Oxidoreductase (EC 1.17.4.2), encoded by cfm:BJL90_04050.
- GTP + trdrd <=> H2O + dGTP + trdox in the cytosol. 2'-Deoxyguanosine 5'-Triphosphate:Oxydized-Thioredoxin 2'-Oxidoreductase (EC 1.17.4.2), encoded by cfm:BJL90_04050.
- ADP + trdrd <=> H2O + dADP + trdox in the cytosol. 2'-Deoxyadenosine 5'-diphosphate:oxidized-thioredoxin (EC 1.17.4.1), encoded by bun:Bun01g_00030.
- ATP + AMP + H+ <=> 2 ADP in the cytosol. Adenylokinase (EC 2.7.4.3), encoded by bun:Bun01g_16800.
- 5'-Phosphoribosyl-4-carboxy-5-aminoimidazole => 5-phosphoribosyl-5-carboxyaminoimidazole + H+ in the cytosol. 5-carboxyamino-1-(5-phospho-D-ribosyl)imidazole carboxymutase (EC 5.4.99.18), encoded by bhf:C3V43_08145.
- O2 + Urate + NADH + H+ => 5-Hydroxyisourate + H2O + NAD in the cytosol. Urate,Nadh:Oxygen Oxidoreductase (5-Hydroxyisourate Forming) (EC 1.14.13.113), encoded by kgy:EHF36_08190.
- APS + ATP => AppppA + Sulfate + H+ in the cytosol. APS:ATP adenylyltransferase (EC 2.7.7.53), encoded by ocn:CUC15_19120 or paeq:R50912_01205 or dma:DMR_24830.
- ATP + ADP => Phosphate + H+ + AppppA in the cytosol. ADP:ATP adenylyltransferase (EC 2.7.7.53), encoded by ocn:CUC15_19120 or paeq:R50912_01205 or dma:DMR_24830.
- dITP + H2O => dIMP + PPi + 2 H+ in the cytosol. 2'-Deoxyinosine-5'-triphosphate pyrophosphohydrolase (EC 3.6.1.-, 3.6.1.19), encoded by bhl:Bache_0701 or bun:Bun01g_36390.
- XTP + H2O => PPi + 2 H+ + XMP in the cytosol. XTP pyrophosphohydrolase (EC 3.6.1.-, 3.6.1.19, 3.6.1.66), encoded by bhl:Bache_0701 or bun:Bun01g_36390.
- H2O + GTP => PPi + 2 H+ + GMP in the cytosol. GTP diphosphohydrolase (diphosphate-forming) (EC 3.6.1.19, 3.6.1.8), encoded by bhl:Bache_0701 or bun:Bun01g_36390.
- ITP + H2O => PPi + 2 H+ + IMP in the cytosol. Inosine 5'-triphosphate pyrophosphohydrolase (EC 3.6.1.-, 3.6.1.19, 3.6.1.8), encoded by bhl:Bache_0701 or bun:Bun01g_36390.
- ATP + APS <=> 3-phosphoadenylylsulfate + ADP + H+ in the cytosol. Adenylylsulfate Kinase (EC 2.7.1.25), encoded by bhl:Bache_2853 or pmob:HG718_01310 or kna:B0W47_02390 or bbt:BBta_6984 or cfm:BJL90_12025 or nio:NITINOP_1277.
- 2',3'-Cyclic GMP + H2O <=> Gp + H+ in the cytosol. 2',3'-Cyclic GMP 3'-nucleotidohydrolase (EC 3.1.4.16), encoded by ova:OBV_40530 or bhl:Bache_2762.
- H2O + Gp => Phosphate + Guanosine in the cytosol. 3'-nucleotidase (GMP) (EC 3.1.3.6), encoded by ova:OBV_40530 or bhl:Bache_2762.
- 2',3'-Cyclic AMP + H2O <=> 3'-AMP + H+ in the cytosol. 2',3'-Cyclic AMP 3'-nucleotidohydrolase (EC 3.1.4.16), encoded by ova:OBV_40530 or bhl:Bache_2762.
- H2O + 3'-AMP => Phosphate + Adenosine in the cytosol. 3'-Adenosine monophosphate phosphohydrolase (EC 3.1.3.6), encoded by ova:OBV_40530 or bhl:Bache_2762.
- H2O + ATP => ADP + Phosphate + H+ in the cytosol. 3.6.4.9-RXN (EC 3.6.1.15, 3.6.1.3, 3.6.1.5), encoded by cia:BEN51_12455 or mana:MAMMFC1_02834 or bis:DXK01_018135 or bfs:BF9343_3760 or mabl:MMASJCM_2905.
- PPi + APS => ATP + Sulfate in the cytosol. Sulfate Adenylyltransferase (EC 2.7.7.4), encoded by bun:Bun01g_21970 or pmob:HG718_01310 or bun:Bun01g_21960 or thap:FNC98_04310 or kna:B0W47_02390 or bbt:BBta_6984 or cfm:BJL90_12025 or cps:CPS_2143 or nio:NITINOP_1277 or fte:Fluta_3921.
- H2O + L-Glutamine + PRPP => 5-Phosphoribosylamine + PPi + L-Glutamate + H+ in the cytosol. Glutamine Ribosylpyrophosphate 5-Phosphate Amidotransferase (EC 2.4.2.14), encoded by bun:Bun01g_28860 or bun:Bun01g_20790.
- ATP + Glycine + 5-Phosphoribosylamine => ADP + Phosphate + H+ + GAR in the cytosol. Phosphoribosylglycinamide Synthetase (EC 6.3.4.13), encoded by bhl:Bache_0781.
- Guanine + deoxyribose-1-phosphate => Phosphate + Deoxyguanosine in the cytosol. Deoxyguanosine:orthophosphate ribosyltransferase (EC 2.4.2.1, 2.4.2.4), encoded by bis:DXK01_014890.
- HYXN + deoxyribose-1-phosphate => Deoxyinosine + Phosphate in the cytosol. Deoxyinosine:orthophosphate ribosyltransferase (EC 2.4.2.1, 2.4.2.4), encoded by bis:DXK01_014890.
- PRPP + Guanine => PPi + H+ + GMP in the cytosol. Diphosphate 5-Phospho-Alpha-D-Ribosyltransferase (EC 2.4.2.22, 2.4.2.7, 2.4.2.8), encoded by bun:Bun01g_08790 or bhl:Bache_1425 or paeu:BN889_05176.
- 5-Amino-4-imidazolecarboxyamide + PRPP => AICAR + PPi + H+ in the cytosol. 1-(5'-Phosphoribosyl)-5-Amino-4-Imidazolecarboxamide:Pyrophosphate Phosphoribosyltransferase (EC 2.4.2.7), encoded by bun:Bun01g_08790.
- ATP + L-Aspartate + 5'-Phosphoribosyl-4-carboxy-5-aminoimidazole => SAICAR + ADP + Phosphate + 2 H+ in the cytosol. Phosphoribosylaminoimidazole-Succinocarboxamide Synthetase (EC 6.3.2.6), encoded by bun:Bun01g_16740.
- ATP + GTP <=> AMP + 2 H+ + Guanosine 5'-triphosphate,3'-diphosphate in the cytosol. Gtp Diphosphokinase (EC 2.7.6.5), encoded by bhl:Bache_2188 or bun:Bun01g_15310.
- Guanosine 5'-triphosphate,3'-diphosphate + H2O => Guanosine 3',5'-bis(diphosphate) + Phosphate + H+ in the cytosol. Guanosine-5'-Triphosphate,3'-Diphosphate Pyrophosphatase (EC 3.6.1.11, 3.6.1.40), encoded by tav:G4V39_10830 or top:TOPB45_0837.
- H2O + Guanosine 3',5'-bis(diphosphate) => PPi + GDP in the cytosol. Guanosine-3',5'-bis(diphosphate) 3'-pyrophosphohydrolase (EC 3.1.7.2), encoded by bhl:Bache_2188 or bun:Bun01g_15310.
- PRPP + HYXN => PPi + H+ + IMP in the cytosol. Hypoxanthine Phosphoribosyltransferase (EC 2.4.2.8), encoded by bhl:Bache_1425 or paeu:BN889_05176.
- PRPP + XAN => PPi + H+ + XMP in the cytosol. Xmp:Pyrophosphate Phosphoribosyltransferase (EC 2.4.2.22, 2.4.2.8), encoded by bhl:Bache_1425 or paeu:BN889_05176.